One subsystem of Gut microbiome atlas model msp_0970, a genome-scale metabolic model of Collinsella bouchesdurhonensis (metagenomic species pangenome msp_0970): 12 reactions.
The model file names no subsystems; reactions are grouped by the subsystem or pathway that their identifiers have in BiGG, VMH, KEGG or MetaCyc, so a group may be only a fragment of its pathway.

- L-Serine + indol → H2O + L-Tryptophan in the cytosol. L-Serine hydro-lyase (adding indoleglycerol-phosphate) (EC 4.2.1.20), no gene assigned.
- H+ + Pretyrosine → H2O + CO2 + L-Phenylalanine in the cytosol. L-Arogenate hydro-lyase (decarboxylating) (EC 4.2.1.51, 4.2.1.91), no gene assigned.
- H2O + Phosphoenolpyruvate + D-Erythrose4-phosphate → Phosphate + H+ + DAHP in the cytosol. Phosphoenolpyruvate:D-erythrose-4-phosphate (EC 2.5.1.54, 4.1.2.15), no gene assigned.
- DAHP → Phosphate + H+ + 5-Dehydroquinate in the cytosol. 2-Dehydro-3-deoxy-D-arabino-heptonate 7-phosphate phosphate-lyase (EC 4.2.3.4, 4.6.1.3), no gene assigned.
- 5-Dehydroquinate → H2O + 3-Dehydroshikimate in the cytosol. 3-Dehydroquinate hydro-lyase (EC 4.2.1.10), no gene assigned.
- Glyceraldehyde3-phosphate + indol → Indoleglycerol phosphate in the cytosol. (1S,2R)-1-C-(indol-3-yl)glycerol 3-phosphate (EC 4.1.2.8, 4.2.1.20), no gene assigned.
- ATP + Shikimate → ADP + 3-phosphoshikimate in the cytosol. ATP:shikimate 3-phosphotransferase (EC 2.7.1.71), no gene assigned.
- Phosphoenolpyruvate + 3-phosphoshikimate ⇌ Phosphate + H+ + 5-O--1-Carboxyvinyl-3-phosphoshikimate in the cytosol. Phosphoenolpyruvate:3-phosphoshikimate (EC 2.5.1.19), no gene assigned.
- 5-O--1-Carboxyvinyl-3-phosphoshikimate → Phosphate + H+ + Chorismate in the cytosol. 5-O-(1-Carboxyvinyl)-3-phosphoshikimate phosphate-lyase (EC 4.2.3.5), no gene assigned.
- Chorismate → Prephenate in the cytosol. Chorismate pyruvatemutase (EC 5.4.99.5), no gene assigned.
- H+ + Prephenate → H2O + CO2 + Phenylpyruvate in the cytosol. Prephenate hydro-lyase (decarboxylating) (EC 4.2.1.51, 4.2.1.91), no gene assigned.
- NAD + Prephenate → NADH + CO2 + p-hydroxyphenylpyruvate in the cytosol. Prephenate:NAD+ oxidoreductase(decarboxylating) (EC 1.3.1.12, 1.3.1.43, 1.3.1.52), no gene assigned.

Subsystem: Phenylalanine, tyrosine and tryptophan biosynthesis